Metabolic pathways - Rhizobium sullae (part 4 of 10)
KEGG pathway rsul01100
Organism: Rhizobium sullae (Prokaryotes > Bacteria > Alphaproteobacteria > Rhizobium)
The steps and any description are KEGG's general ones. This genome's genes are matched to them by orthology.

Proline degradation, proline => glutamate (module M00970, complete in this genome):
2) (S)-1-Pyrroline-5-carboxylate <=> L-Glutamate 5-semialdehyde. L-Glutamate 5-semialdehyde <=> (S)-1-Pyrroline-5-carboxylate + H2O (R03314). Non-enzymatic.
3) L-Glutamate 5-semialdehyde <=> L-Glutamate. L-Glutamate 5-semialdehyde + NADP+ + H2O <=> L-Glutamate + NADPH + H+ (R13148, EC 1.2.1.88). Catalysed by RHH-type transcriptional regulator, proline utilization regulon repressor / proline dehydrogenase / delta 1-pyrroline-5-carboxylate dehydrogenase: putA.

GDP-L-Fuc biosynthesis, GDP-Man => GDP-L-Fuc (module M01016, complete in this genome):
1) GDP-mannose <=> GDP-4-dehydro-6-deoxy-D-mannose. GDP-mannose <=> GDP-4-dehydro-6-deoxy-D-mannose + H2O (R00888, EC 4.2.1.47). Catalysed by GDPmannose 4,6-dehydratase: gmd (N2599_09370).
2) GDP-4-dehydro-6-deoxy-D-mannose <=> GDP-L-fucose. GDP-L-fucose + NADP+ <=> GDP-4-dehydro-6-deoxy-D-mannose + NADPH + H+ (R05692, EC 1.1.1.271). Catalysed by GDP-L-fucose synthase: N2599_09375.

beta-Oxidation (module M00087, partly present):
1) Palmitoyl-CoA <=> trans-Hexadec-2-enoyl-CoA. Palmitoyl-CoA + FAD <=> trans-Hexadec-2-enoyl-CoA + FADH2 (R01279, EC 1.3.8.7). Catalysed by acyl-CoA dehydrogenase: N2599_17200, N2599_21005.
2) trans-Hexadec-2-enoyl-CoA <=> (S)-3-Hydroxyhexadecanoyl-CoA. (S)-3-Hydroxyhexadecanoyl-CoA <=> trans-Hexadec-2-enoyl-CoA + H2O (R04738, EC 4.2.1.17). Catalysed by enoyl-CoA hydratase: N2599_20545; 3-hydroxyacyl-CoA dehydrogenase / enoyl-CoA hydratase / 3-hydroxybutyryl-CoA epimerase: N2599_00965.
3) (S)-3-Hydroxyhexadecanoyl-CoA <=> 3-Oxopalmitoyl-CoA. (S)-3-Hydroxyhexadecanoyl-CoA + NAD+ <=> 3-Oxopalmitoyl-CoA + NADH + H+ (R04737, EC 1.1.1.35). Catalysed by 3-hydroxyacyl-CoA dehydrogenase / enoyl-CoA hydratase / 3-hydroxybutyryl-CoA epimerase: N2599_00965.
4) 3-Oxopalmitoyl-CoA <=> Tetradecanoyl-CoA + Acetyl-CoA. Reaction R03991. No gene is listed for this step.
5) Tetradecanoyl-CoA <=> trans-Tetradec-2-enoyl-CoA. Tetradecanoyl-CoA + FAD <=> trans-Tetradec-2-enoyl-CoA + FADH2 (R03990, EC 1.3.8.7). Catalysed by acyl-CoA dehydrogenase: N2599_17200, N2599_21005.
6) trans-Tetradec-2-enoyl-CoA <=> (S)-3-Hydroxytetradecanoyl-CoA. (S)-3-Hydroxytetradecanoyl-CoA <=> trans-Tetradec-2-enoyl-CoA + H2O (R04740, EC 4.2.1.17). Catalysed by enoyl-CoA hydratase: N2599_20545; 3-hydroxyacyl-CoA dehydrogenase / enoyl-CoA hydratase / 3-hydroxybutyryl-CoA epimerase: N2599_00965.
7) (S)-3-Hydroxytetradecanoyl-CoA <=> 3-Oxotetradecanoyl-CoA. (S)-3-Hydroxytetradecanoyl-CoA + NAD+ <=> 3-Oxotetradecanoyl-CoA + NADH (R04739, EC 1.1.1.35). Catalysed by 3-hydroxyacyl-CoA dehydrogenase / enoyl-CoA hydratase / 3-hydroxybutyryl-CoA epimerase: N2599_00965.
8) 3-Oxotetradecanoyl-CoA <=> Lauroyl-CoA + Acetyl-CoA. Reaction R03858. No gene is listed for this step.
9) Lauroyl-CoA <=> 2-trans-Dodecenoyl-CoA. Lauroyl-CoA + FAD <=> 2-trans-Dodecenoyl-CoA + FADH2 (R03857, EC 1.3.8.7). Catalysed by acyl-CoA dehydrogenase: N2599_17200, N2599_21005.
10) 2-trans-Dodecenoyl-CoA <=> (S)-3-Hydroxydodecanoyl-CoA. (S)-3-Hydroxydodecanoyl-CoA <=> 2-trans-Dodecenoyl-CoA + H2O (R04170, EC 4.2.1.17). Catalysed by enoyl-CoA hydratase: N2599_20545; 3-hydroxyacyl-CoA dehydrogenase / enoyl-CoA hydratase / 3-hydroxybutyryl-CoA epimerase: N2599_00965.
11) (S)-3-Hydroxydodecanoyl-CoA <=> 3-Oxododecanoyl-CoA. (S)-3-Hydroxydodecanoyl-CoA + NAD+ <=> 3-Oxododecanoyl-CoA + NADH + H+ (R04741, EC 1.1.1.35). Catalysed by 3-hydroxyacyl-CoA dehydrogenase / enoyl-CoA hydratase / 3-hydroxybutyryl-CoA epimerase: N2599_00965.
12) 3-Oxododecanoyl-CoA <=> Decanoyl-CoA + Acetyl-CoA. Reaction R04742. No gene is listed for this step.
13) Decanoyl-CoA <=> trans-Dec-2-enoyl-CoA. Decanoyl-CoA + FAD <=> trans-Dec-2-enoyl-CoA + FADH2 (R04754, EC 1.3.8.7). Catalysed by acyl-CoA dehydrogenase: N2599_17200, N2599_21005.
14) trans-Dec-2-enoyl-CoA <=> (S)-Hydroxydecanoyl-CoA. (S)-Hydroxydecanoyl-CoA <=> trans-Dec-2-enoyl-CoA + H2O (R04744, EC 4.2.1.17). Catalysed by enoyl-CoA hydratase: N2599_20545; 3-hydroxyacyl-CoA dehydrogenase / enoyl-CoA hydratase / 3-hydroxybutyryl-CoA epimerase: N2599_00965.
15) (S)-Hydroxydecanoyl-CoA <=> 3-Oxodecanoyl-CoA. Reaction R04743. No gene is listed for this step.
16) 3-Oxodecanoyl-CoA <=> Octanoyl-CoA + Acetyl-CoA. Reaction R03778. No gene is listed for this step.
17) Octanoyl-CoA <=> trans-Oct-2-enoyl-CoA. Octanoyl-CoA + FAD <=> trans-Oct-2-enoyl-CoA + FADH2 (R03777, EC 1.3.8.7). Catalysed by acyl-CoA dehydrogenase: N2599_17200, N2599_21005.
18) trans-Oct-2-enoyl-CoA <=> (S)-3-Hydroxyoctanoyl-CoA. (S)-3-Hydroxyoctanoyl-CoA <=> trans-Oct-2-enoyl-CoA + H2O (R04746, EC 4.2.1.17). Catalysed by enoyl-CoA hydratase: N2599_20545; 3-hydroxyacyl-CoA dehydrogenase / enoyl-CoA hydratase / 3-hydroxybutyryl-CoA epimerase: N2599_00965.
19) (S)-3-Hydroxyoctanoyl-CoA <=> 3-Oxooctanoyl-CoA. (S)-3-Hydroxyoctanoyl-CoA + NAD+ <=> 3-Oxooctanoyl-CoA + NADH + H+ (R04745, EC 1.1.1.35). Catalysed by 3-hydroxyacyl-CoA dehydrogenase / enoyl-CoA hydratase / 3-hydroxybutyryl-CoA epimerase: N2599_00965.
20) 3-Oxooctanoyl-CoA <=> Hexanoyl-CoA + Acetyl-CoA. Reaction R04747. No gene is listed for this step.
21) Hexanoyl-CoA <=> trans-Hex-2-enoyl-CoA. Hexanoyl-CoA + FAD <=> trans-Hex-2-enoyl-CoA + FADH2 (R04751, EC 1.3.8.1, 1.3.8.7). Catalysed by butyryl-CoA dehydrogenase: N2599_25450; acyl-CoA dehydrogenase: N2599_17200, N2599_21005.
22) trans-Hex-2-enoyl-CoA <=> (S)-Hydroxyhexanoyl-CoA. (S)-Hydroxyhexanoyl-CoA <=> trans-Hex-2-enoyl-CoA + H2O (R04749, EC 4.2.1.17). Catalysed by enoyl-CoA hydratase: N2599_20545; 3-hydroxyacyl-CoA dehydrogenase / enoyl-CoA hydratase / 3-hydroxybutyryl-CoA epimerase: N2599_00965.
23) (S)-Hydroxyhexanoyl-CoA <=> 3-Oxohexanoyl-CoA. (S)-Hydroxyhexanoyl-CoA + NAD+ <=> 3-Oxohexanoyl-CoA + NADH + H+ (R04748, EC 1.1.1.35). Catalysed by 3-hydroxyacyl-CoA dehydrogenase / enoyl-CoA hydratase / 3-hydroxybutyryl-CoA epimerase: N2599_00965.
24) 3-Oxohexanoyl-CoA <=> Butanoyl-CoA + Acetyl-CoA. Acetyl-CoA + Butanoyl-CoA <=> CoA + 3-Oxohexanoyl-CoA (R01177, EC 2.3.1.9). Catalysed by acetyl-CoA C-acetyltransferase: N2599_00955, N2599_17340, N2599_25455.
25) Butanoyl-CoA <=> Crotonoyl-CoA. Butanoyl-CoA + FAD <=> FADH2 + Crotonoyl-CoA (R01175, EC 1.3.8.1, 1.3.8.7). Catalysed by butyryl-CoA dehydrogenase: N2599_25450; acyl-CoA dehydrogenase: N2599_17200, N2599_21005.
26) Crotonoyl-CoA <=> (S)-3-Hydroxybutanoyl-CoA. (S)-3-Hydroxybutanoyl-CoA <=> Crotonoyl-CoA + H2O (R03026, EC 4.2.1.150, 4.2.1.17). Catalysed by enoyl-CoA hydratase: N2599_20545; short-chain-enoyl-CoA hydratase: N2599_04880; 3-hydroxyacyl-CoA dehydrogenase / enoyl-CoA hydratase / 3-hydroxybutyryl-CoA epimerase: N2599_00965.
27) (S)-3-Hydroxybutanoyl-CoA <=> Acetoacetyl-CoA. (S)-3-Hydroxybutanoyl-CoA + NAD+ <=> Acetoacetyl-CoA + NADH + H+ (R01975, EC 1.1.1.35). Catalysed by 3-hydroxyacyl-CoA dehydrogenase / enoyl-CoA hydratase / 3-hydroxybutyryl-CoA epimerase: N2599_00965.
28) Acetoacetyl-CoA <=> Acetyl-CoA. 2 Acetyl-CoA <=> CoA + Acetoacetyl-CoA (R00238, EC 2.3.1.9). Catalysed by acetyl-CoA C-acetyltransferase: N2599_00955, N2599_17340, N2599_25455.

Cobalamin biosynthesis, anaerobic, uroporphyrinogen III => sirohydrochlorin => cobyrinate a,c-diamide (module M00924, partly present):
1) Uroporphyrinogen III <=> Precorrin 2. Reaction R03194 (cysG, cobA), as in step 1 of module M00925.
2) Precorrin 2 <=> Sirohydrochlorin. Precorrin 2 + NAD+ <=> Sirohydrochlorin + NADH + H+ (R03947, EC 1.3.1.76). Catalysed by uroporphyrin-III C-methyltransferase / precorrin-2 dehydrogenase / sirohydrochlorin ferrochelatase: cysG.
3) Sirohydrochlorin <=> Cobalt-sirohydrochlorin. Reaction R05807. No gene is listed for this step.
4) Cobalt-sirohydrochlorin <=> Cobalt-factor III. Cobalt-sirohydrochlorin + S-Adenosyl-L-methionine <=> Cobalt-factor III + S-Adenosyl-L-homocysteine (R05808, EC 2.1.1.151). Catalysed by precorrin-2/cobalt-factor-2 C20-methyltransferase: N2599_26935.
5) Cobalt-factor III <=> Cobalt-precorrin 4. S-Adenosyl-L-methionine + Cobalt-factor III + Reduced acceptor <=> S-Adenosyl-L-homocysteine + Cobalt-precorrin 4 + Acceptor (R11580, EC 2.1.1.272). Catalysed by precorrin-3B C17-methyltransferase / cobalt-factor III methyltransferase: N2599_26930.
6) Cobalt-precorrin 4 <=> Cobalt-precorrin 5A. Cobalt-precorrin 4 + S-Adenosyl-L-methionine <=> Cobalt-precorrin 5A + S-Adenosyl-L-homocysteine (R05810, EC 2.1.1.271). Catalysed by precorrin-4/cobalt-precorrin-4 C11-methyltransferase: cobM.
7) Cobalt-precorrin 5A <=> Cobalt-precorrin 5B. Cobalt-precorrin 5A + H2O <=> Cobalt-precorrin 5B + Acetaldehyde (R07772, EC 3.7.1.12). Catalysed by cobalt-precorrin 5A hydrolase: N2599_06685.
8) Cobalt-precorrin 5B <=> Cobalt-precorrin 6. Reaction R07773. No gene is listed for this step.
9) Cobalt-precorrin 6 <=> Cobalt-dihydro-precorrin 6. Cobalt-precorrin 6 + NADH + H+ <=> Cobalt-dihydro-precorrin 6 + NAD+ (R05812, EC 1.3.1.106). Catalysed by precorrin-6A/cobalt-precorrin-6A reductase: N2599_26925.
10) Cobalt-dihydro-precorrin 6 <=> Cobalt-precorrin 7. Cobalt-dihydro-precorrin 6 + S-Adenosyl-L-methionine <=> Cobalt-precorrin 7 + S-Adenosyl-L-homocysteine + CO2 (R07774, EC 2.1.1.196). Catalysed by precorrin-6B C5,15-methyltransferase / cobalt-precorrin-6B C5,C15-methyltransferase: N2599_26920.
11) Cobalt-precorrin 7 <=> Cobalt-precorrin 8. Cobalt-precorrin 7 + S-Adenosyl-L-methionine <=> Cobalt-precorrin 8 + S-Adenosyl-L-homocysteine (R07775, EC 2.1.1.289). Catalysed by precorrin-6B C5,15-methyltransferase / cobalt-precorrin-6B C5,C15-methyltransferase: N2599_26920.
12) Cobalt-precorrin 8 <=> Cobyrinate (R05814, EC 5.4.99.60). Catalysed by precorrin-8X/cobalt-precorrin-8 methylmutase: N2599_26940.
13) Cobyrinate <=> Cob(II)yrinate a,c diamide. Cobyrinate + 2 L-Glutamine + 2 ATP + 2 H2O <=> Cob(II)yrinate a,c diamide + 2 L-Glutamate + 2 ADP + 2 Orthophosphate (R05815, EC 6.3.5.11). Catalysed by cobyrinic acid a,c-diamide synthase: N2599_06700.

Heme biosynthesis, plants and bacteria, glutamate => heme (module M00121, partly present):
1) L-Glutamate <=> L-Glutamyl-tRNA(Glu). tRNA(Glu) + L-Glutamate + ATP <=> L-Glutamyl-tRNA(Glu) + Diphosphate + AMP (R05578, EC 6.1.1.17). Catalysed by glutamyl-tRNA synthetase: gltX (N2599_15355).
2) L-Glutamyl-tRNA(Glu) <=> (S)-4-Amino-5-oxopentanoate. Reaction R04109. No gene is listed for this step.
3) (S)-4-Amino-5-oxopentanoate <=> 5-Aminolevulinate. 5-Aminolevulinate <=> (S)-4-Amino-5-oxopentanoate (R02272, EC 5.4.3.8). Catalysed by glutamate-1-semialdehyde 2,1-aminomutase: N2599_25245.
4) 5-Aminolevulinate <=> Porphobilinogen. 2 5-Aminolevulinate <=> Porphobilinogen + 2 H2O (R00036, EC 4.2.1.24). Catalysed by porphobilinogen synthase: hemB (N2599_10975).
5) Porphobilinogen <=> Hydroxymethylbilane. 4 Porphobilinogen + H2O <=> Hydroxymethylbilane + 4 Ammonia (R00084, EC 2.5.1.61). Catalysed by hydroxymethylbilane synthase: hemC (N2599_16690).
6) Hydroxymethylbilane <=> Uroporphyrinogen III. Hydroxymethylbilane <=> Uroporphyrinogen III + H2O (R03165, EC 4.2.1.75). Catalysed by uroporphyrinogen-III synthase: N2599_16695.
7) Uroporphyrinogen III <=> Coproporphyrinogen III. Uroporphyrinogen III <=> Coproporphyrinogen III + 4 CO2 (R03197, EC 4.1.1.37). Catalysed by uroporphyrinogen decarboxylase: hemE (N2599_18060).
8) Coproporphyrinogen III <=> Protoporphyrinogen IX. Coproporphyrinogen III + Oxygen <=> Protoporphyrinogen IX + 2 CO2 + 2 H2O (R03220, EC 1.3.3.3). Catalysed by coproporphyrinogen III oxidase: hemF (N2599_11650). Alternatively: Coproporphyrinogen III + 2 S-Adenosyl-L-methionine <=> Protoporphyrinogen IX + 2 CO2 + 2 L-Methionine + 2 5'-Deoxyadenosine (R06895, EC 1.3.98.3). Catalysed by oxygen-independent coproporphyrinogen III oxidase: hemN (N2599_26360).
9) Protoporphyrinogen IX <=> Protoporphyrin. Protoporphyrinogen IX + 3 Acceptor <=> Protoporphyrin + 3 Reduced acceptor (R12605, EC 1.3.99.-). Catalysed by protoporphyrinogen IX oxidase: hemJ (N2599_18055).
10) Protoporphyrin <=> Heme. Protoporphyrin + Fe2+ <=> Heme + 2 H+ (R00310, EC 4.98.1.1). Catalysed by protoporphyrin/coproporphyrin ferrochelatase: hemH (N2599_14745).

Reductive pentose phosphate cycle (Calvin cycle) (module M00165, partly present):
1) CO2 + D-Ribulose 1,5-bisphosphate <=> 3-Phospho-D-glycerate. Reaction R00024. No gene is listed for this step.
2) 3-Phospho-D-glycerate <=> 3-Phospho-D-glyceroyl phosphate. Reaction R01512 (N2599_14480), as in step 3 of module M00002.
3) 3-Phospho-D-glyceroyl phosphate <=> D-Glyceraldehyde 3-phosphate. Reaction R01061 (gap), as in step 2 of module M00002.
4) D-Glyceraldehyde 3-phosphate <=> Glycerone phosphate. Reaction R01015 (tpiA), as in step 1 of module M00002.
5) D-Glyceraldehyde 3-phosphate + Glycerone phosphate <=> D-Fructose 1,6-bisphosphate. D-Fructose 1,6-bisphosphate <=> Glycerone phosphate + D-Glyceraldehyde 3-phosphate (R01068, EC 4.1.2.13). Catalysed by fructose-bisphosphate aldolase, class I: N2599_14485; fructose-bisphosphate aldolase, class II: fba (N2599_32100); fructose-bisphosphate aldolase, class I: N2599_31385.
6) D-Fructose 1,6-bisphosphate <=> D-Fructose 6-phosphate. Reaction R00762. No gene is listed for this step.
7) D-Fructose 6-phosphate + D-Glyceraldehyde 3-phosphate <=> D-Erythrose 4-phosphate + D-Xylulose 5-phosphate. Reaction R01067 (tkt, N2599_31855, N2599_31860), as in step 8 of module M00004.
8) D-Erythrose 4-phosphate + Glycerone phosphate <=> Sedoheptulose 1,7-bisphosphate. Sedoheptulose 1,7-bisphosphate <=> Glycerone phosphate + D-Erythrose 4-phosphate (R01829, EC 4.1.2.13). Catalysed by fructose-bisphosphate aldolase, class I: N2599_14485; fructose-bisphosphate aldolase, class II: fba; fructose-bisphosphate aldolase, class I: N2599_31385.
9) From the product of step 7: D-Erythrose 4-phosphate + D-Fructose 6-phosphate <=> Sedoheptulose 7-phosphate + D-Glyceraldehyde 3-phosphate. Reaction R08575 (tal), as in step 7 of module M00004.
10) From the product of step 8: Sedoheptulose 1,7-bisphosphate <=> Sedoheptulose 7-phosphate. Reaction R01845. No gene is listed for this step.
11) Sedoheptulose 7-phosphate + D-Glyceraldehyde 3-phosphate <=> D-Ribose 5-phosphate + D-Xylulose 5-phosphate. Reaction R01641 (tkt, N2599_31855, N2599_31860), as in step 6 of module M00004.
12) D-Ribose 5-phosphate <=> D-Ribulose 5-phosphate. Reaction R01056 (rpiA), as in step 5 of module M00004.
13) From the product of step 11: D-Xylulose 5-phosphate <=> D-Ribulose 5-phosphate. Reaction R01529 (rpe, N2599_31355), as in step 4 of module M00004.
14) D-Ribulose 5-phosphate <=> D-Ribulose 1,5-bisphosphate. Reaction R01523. No gene is listed for this step.

Cobalamin biosynthesis, cobyrinate a,c-diamide => cobalamin (module M00122, partly present):
1) Cob(II)yrinate a,c diamide <=> Adenosyl cobyrinate a,c diamide. 2 ATP + 2 Cob(II)yrinate a,c diamide + [Reduced NADPH---hemoprotein reductase] <=> 2 Triphosphate + 2 Adenosyl cobyrinate a,c diamide + [Oxidized NADPH---hemoprotein reductase] (R12184, EC 2.5.1.17). Catalysed by cob(I)alamin adenosyltransferase: N2599_16125; cob(I)alamin adenosyltransferase: cobO (N2599_06675).
2) Adenosyl cobyrinate a,c diamide <=> Adenosyl cobyrinate hexaamide. Adenosyl cobyrinate a,c diamide + 4 L-Glutamine + 4 ATP + 4 H2O <=> Adenosyl cobyrinate hexaamide + 4 L-Glutamate + 4 Orthophosphate + 4 ADP (R05225, EC 6.3.5.10). Catalysed by adenosylcobyric acid synthase: N2599_06645.
3) Adenosyl cobyrinate hexaamide <=> Adenosyl cobinamide. ATP + Adenosyl cobyrinate hexaamide + (R)-1-Aminopropan-2-ol <=> ADP + Orthophosphate + Adenosyl cobinamide (R07302, EC 6.3.1.10). Catalysed by cobalamin biosynthesis protein CobC: cobD (N2599_06705); adenosylcobinamide-phosphate synthase: cbiB (N2599_06710).
4) Adenosyl cobinamide <=> Adenosyl cobinamide phosphate. Adenosyl cobinamide + ATP <=> Adenosyl cobinamide phosphate + ADP (R05221, EC 2.7.1.156). Catalysed by adenosylcobinamide kinase / adenosylcobinamide-phosphate guanylyltransferase: cobU (N2599_06660). Alternatively: Adenosyl cobinamide + GTP <=> Adenosyl cobinamide phosphate + GDP (R06558, EC 2.7.1.156). Catalysed by adenosylcobinamide kinase / adenosylcobinamide-phosphate guanylyltransferase: cobU.
  Alternative to steps 3-4: Adenosyl cobyrinate hexaamide <=> Adenosyl cobinamide phosphate. Adenosyl cobyrinate hexaamide + D-1-Aminopropan-2-ol O-phosphate + ATP <=> Adenosyl cobinamide phosphate + ADP + Orthophosphate (R06529, EC 6.3.1.10). Catalysed by cobalamin biosynthesis protein CobC: cobD; adenosylcobinamide-phosphate synthase: cbiB.
5) Adenosyl cobinamide phosphate <=> Adenosine-GDP-cobinamide. Adenosyl cobinamide phosphate + GTP <=> Adenosine-GDP-cobinamide + Diphosphate (R05222, EC 2.7.7.62). Catalysed by adenosylcobinamide kinase / adenosylcobinamide-phosphate guanylyltransferase: cobU.
6) New starting compound: Dimethylbenzimidazole <=> N1-(5-Phospho-alpha-D-ribosyl)-5,6-dimethylbenzimidazole. Nicotinate D-ribonucleotide + Dimethylbenzimidazole <=> Nicotinate + N1-(5-Phospho-alpha-D-ribosyl)-5,6-dimethylbenzimidazole + H+ (R04148, EC 2.4.2.21). Catalysed by nicotinate-nucleotide--dimethylbenzimidazole phosphoribosyltransferase: cobT (N2599_07190).
7) N1-(5-Phospho-alpha-D-ribosyl)-5,6-dimethylbenzimidazole <=> alpha-Ribazole. Reaction R04594. No gene is listed for this step.
8) Adenosine-GDP-cobinamide + alpha-Ribazole <=> Cobamide coenzyme. Cobamide coenzyme + GMP <=> Adenosine-GDP-cobinamide + alpha-Ribazole (R05223, EC 2.7.8.26). Catalysed by adenosylcobinamide-GDP ribazoletransferase: N2599_07185.

Methylaspartate cycle (module M00740, partly present):
1) Oxaloacetate + Acetyl-CoA <=> Citrate. Reaction R00351 (N2599_08310, N2599_08315, gltA), as in step 1 of module M00009.
2) Citrate <=> cis-Aconitate. Reaction R01325 (acnA), as in step 2 of module M00009.
3) cis-Aconitate <=> Isocitrate. Reaction R01900 (acnA), as in step 2 of module M00009.
4) Isocitrate <=> Oxalosuccinate. Reaction R01899 (N2599_07655), as in step 3 of module M00009.
5) Oxalosuccinate <=> 2-Oxoglutarate. Reaction R00268 (N2599_07655), as in step 3 of module M00009.
6) 2-Oxoglutarate <=> L-Glutamate. L-Glutamate + NADP+ + H2O <=> 2-Oxoglutarate + Ammonia + NADPH + H+ (R00248, EC 1.4.1.13, 1.4.1.3). Catalysed by glutamate dehydrogenase (NAD(P)+): N2599_36770; glutamate synthase (NADPH) large chain: gltB (N2599_14800); glutamate synthase (NADPH) small chain: N2599_14790.
7) L-Glutamate <=> L-threo-3-Methylaspartate. L-threo-3-Methylaspartate <=> L-Glutamate (R00262, EC 5.4.99.1). Catalysed by methylaspartate mutase sigma subunit: glmS (N2599_36750); methylaspartate mutase epsilon subunit: N2599_36740.
8) L-threo-3-Methylaspartate <=> Mesaconate. L-threo-3-Methylaspartate <=> Mesaconate + Ammonia (R03696, EC 4.3.1.2). Catalysed by methylaspartate ammonia-lyase: N2599_36735.
9) Mesaconate <=> 2-Methylfumaryl-CoA. Reaction R10904. No gene is listed for this step.
10) 2-Methylfumaryl-CoA <=> L-erythro-3-Methylmalyl-CoA. Reaction R05076. No gene is listed for this step.
11) L-erythro-3-Methylmalyl-CoA <=> Glyoxylate. Reaction R00934. No gene is listed for this step.
12) Glyoxylate + Acetyl-CoA <=> L-Malyl-CoA. Reaction R00473. No gene is listed for this step.
13) L-Malyl-CoA <=> (S)-Malate. Reaction R10612. No gene is listed for this step.
14) (S)-Malate <=> Oxaloacetate. Reaction R00342 (mdh), as in step 10 of module M00009.

Riboflavin biosynthesis, plants and bacteria, GTP => riboflavin/FMN/FAD (module M00125, partly present):
1) GTP <=> 2,5-Diamino-6-(5-phospho-D-ribosylamino)pyrimidin-4(3H)-one. GTP + 4 H2O <=> Formate + 2,5-Diamino-6-(5-phospho-D-ribosylamino)pyrimidin-4(3H)-one + 2 Orthophosphate (R00425, EC 3.5.4.25). Catalysed by 3,4-dihydroxy 2-butanone 4-phosphate synthase / GTP cyclohydrolase II: ribB (N2599_02560).
2) 2,5-Diamino-6-(5-phospho-D-ribosylamino)pyrimidin-4(3H)-one <=> 5-Amino-6-(5'-phosphoribosylamino)uracil. 2,5-Diamino-6-(5-phospho-D-ribosylamino)pyrimidin-4(3H)-one + H2O <=> 5-Amino-6-(5'-phosphoribosylamino)uracil + Ammonia (R03459, EC 3.5.4.26). Catalysed by diaminohydroxyphosphoribosylaminopyrimidine deaminase / 5-amino-6-(5-phosphoribosylamino)uracil reductase: ribD (N2599_10945).
3) 5-Amino-6-(5'-phosphoribosylamino)uracil <=> 5-Amino-6-(5'-phospho-D-ribitylamino)uracil. 5-Amino-6-(5'-phospho-D-ribitylamino)uracil + NADP+ <=> 5-Amino-6-(5'-phosphoribosylamino)uracil + NADPH + H+ (R03458, EC 1.1.1.193). Catalysed by diaminohydroxyphosphoribosylaminopyrimidine deaminase / 5-amino-6-(5-phosphoribosylamino)uracil reductase: ribD.
4) 5-Amino-6-(5'-phospho-D-ribitylamino)uracil <=> 5-Amino-6-(1-D-ribitylamino)uracil. Reaction R07280. No gene is listed for this step.
5) New starting compound: D-Ribulose 5-phosphate <=> L-3,4-Dihydroxybutan-2-one 4-phosphate. D-Ribulose 5-phosphate <=> L-3,4-Dihydroxybutan-2-one 4-phosphate + Formate (R07281, EC 4.1.99.12). Catalysed by 3,4-dihydroxy 2-butanone 4-phosphate synthase: ribB (N2599_31820); 3,4-dihydroxy 2-butanone 4-phosphate synthase / GTP cyclohydrolase II: ribB.
6) 5-Amino-6-(1-D-ribitylamino)uracil + L-3,4-Dihydroxybutan-2-one 4-phosphate <=> 6,7-Dimethyl-8-(D-ribityl)lumazine. 5-Amino-6-(1-D-ribitylamino)uracil + L-3,4-Dihydroxybutan-2-one 4-phosphate <=> 6,7-Dimethyl-8-(D-ribityl)lumazine + 2 H2O + Orthophosphate (R04457, EC 2.5.1.78). Catalysed by 6,7-dimethyl-8-ribityllumazine synthase: ribH (N2599_10920).
7) 6,7-Dimethyl-8-(D-ribityl)lumazine <=> Riboflavin. 2 6,7-Dimethyl-8-(D-ribityl)lumazine <=> Riboflavin + 5-Amino-6-(1-D-ribitylamino)uracil (R00066, EC 2.5.1.9). Catalysed by riboflavin synthase: N2599_10940.
8) Riboflavin <=> FMN. ATP + Riboflavin <=> ADP + FMN (R00549, EC 2.7.1.26). Catalysed by riboflavin kinase / FMN adenylyltransferase: N2599_02105.
9) FMN <=> FAD. ATP + FMN <=> Diphosphate + FAD (R00161, EC 2.7.7.2). Catalysed by riboflavin kinase / FMN adenylyltransferase: N2599_02105.

Deoxyribonucleotide biosynthesis, ADP/GDP/CDP/UDP => dATP/dGTP/dCTP/dUTP (module M00053, partly present):
1) ADP <=> dADP. dADP + Thioredoxin disulfide + H2O <=> Thioredoxin + ADP (R02017, EC 1.17.4.1). Catalysed by ribonucleoside-diphosphate reductase alpha chain: N2599_05775.
2) dADP <=> dATP. ATP + dADP <=> ADP + dATP (R01137, EC 2.7.4.6). Catalysed by nucleoside-diphosphate kinase: ndk.
3) New starting compound: GDP <=> dGDP. dGDP + Thioredoxin disulfide + H2O <=> GDP + Thioredoxin (R02019, EC 1.17.4.1). Catalysed by ribonucleoside-diphosphate reductase alpha chain: N2599_05775.
4) dGDP <=> dGTP. ATP + dGDP <=> ADP + dGTP (R01857, EC 2.7.4.6). Catalysed by nucleoside-diphosphate kinase: ndk.
5) New starting compound: CDP <=> dCDP. dCDP + Thioredoxin disulfide + H2O <=> Thioredoxin + CDP (R02024, EC 1.17.4.1). Catalysed by ribonucleoside-diphosphate reductase alpha chain: N2599_05775.
6) dCDP <=> dCTP. ATP + dCDP <=> ADP + dCTP (R02326, EC 2.7.4.6). Catalysed by nucleoside-diphosphate kinase: ndk.
7) New starting compound: UDP <=> dUDP. dUDP + Thioredoxin disulfide + H2O <=> Thioredoxin + UDP (R02018, EC 1.17.4.1). Catalysed by ribonucleoside-diphosphate reductase alpha chain: N2599_05775.
8) dUDP <=> dUTP. ATP + dUDP <=> ADP + dUTP (R02331, EC 2.7.4.6). Catalysed by nucleoside-diphosphate kinase: ndk.

KDO2-lipid A biosynthesis, Raetz pathway, LpxL-LpxM type (module M00060, partly present):
1) UDP-N-acetyl-alpha-D-glucosamine <=> UDP-3-O-(3-hydroxytetradecanoyl)-N-acetylglucosamine. (3R)-3-Hydroxytetradecanoyl-[acyl-carrier protein] + UDP-N-acetyl-alpha-D-glucosamine <=> Acyl-carrier protein + UDP-3-O-(3-hydroxytetradecanoyl)-N-acetylglucosamine (R04567, EC 2.3.1.129). Catalysed by UDP-N-acetylglucosamine acyltransferase: lpxA (N2599_09125).
2) UDP-3-O-(3-hydroxytetradecanoyl)-N-acetylglucosamine <=> UDP-3-O-(3-hydroxytetradecanoyl)-D-glucosamine. UDP-3-O-(3-hydroxytetradecanoyl)-N-acetylglucosamine + H2O <=> UDP-3-O-(3-hydroxytetradecanoyl)-D-glucosamine + Acetate (R04587, EC 3.5.1.108). Catalysed by UDP-3-O-[3-hydroxymyristoyl] N-acetylglucosamine deacetylase: lpxC (N2599_05375).
3) UDP-3-O-(3-hydroxytetradecanoyl)-D-glucosamine <=> UDP-2,3-bis(3-hydroxytetradecanoyl)glucosamine. UDP-3-O-(3-hydroxytetradecanoyl)-D-glucosamine + (3R)-3-Hydroxytetradecanoyl-[acyl-carrier protein] <=> UDP-2,3-bis(3-hydroxytetradecanoyl)glucosamine + Acyl-carrier protein (R04550, EC 2.3.1.191). Catalysed by UDP-3-O-[3-hydroxymyristoyl] glucosamine N-acyltransferase: lpxD (N2599_09135).
4) UDP-2,3-bis(3-hydroxytetradecanoyl)glucosamine <=> Lipid X. UDP-2,3-bis(3-hydroxytetradecanoyl)glucosamine + H2O <=> UMP + Lipid X (R04549, EC 3.6.1.54). Catalysed by UDP-2,3-diacylglucosamine hydrolase: lpxI (N2599_09120).
5) UDP-2,3-bis(3-hydroxytetradecanoyl)glucosamine + Lipid X <=> Lipid A disaccharide. UDP-2,3-bis(3-hydroxytetradecanoyl)glucosamine + Lipid X <=> UDP + Lipid A disaccharide (R04606, EC 2.4.1.182). Catalysed by lipid-A-disaccharide synthase: lpxB (N2599_09115).
6) Lipid A disaccharide <=> 2,3,2'3'-Tetrakis(3-hydroxytetradecanoyl)-D-glucosaminyl-1,6-beta-D-glucosamine 1,4'-bisphosphate. ATP + Lipid A disaccharide <=> ADP + 2,3,2'3'-Tetrakis(3-hydroxytetradecanoyl)-D-glucosaminyl-1,6-beta-D-glucosamine 1,4'-bisphosphate (R04657, EC 2.7.1.130). Catalysed by tetraacyldisaccharide 4'-kinase: lpxK (N2599_02170).
7) 2,3,2'3'-Tetrakis(3-hydroxytetradecanoyl)-D-glucosaminyl-1,6-beta-D-glucosamine 1,4'-bisphosphate <=> 3-Deoxy-D-manno-octulosonyl-lipid IV(A). 2,3,2'3'-Tetrakis(3-hydroxytetradecanoyl)-D-glucosaminyl-1,6-beta-D-glucosamine 1,4'-bisphosphate + CMP-3-deoxy-D-manno-octulosonate <=> 3-Deoxy-D-manno-octulosonyl-lipid IV(A) + CMP (R04658, EC 2.4.99.12). Catalysed by 3-deoxy-D-manno-octulosonic-acid transferase: waaA (N2599_02160).
8) 3-Deoxy-D-manno-octulosonyl-lipid IV(A) <=> KDO2-lipid IVA. 3-Deoxy-D-manno-octulosonyl-lipid IV(A) + CMP-3-deoxy-D-manno-octulosonate <=> KDO2-lipid IVA + CMP (R05074, EC 2.4.99.13). Catalysed by 3-deoxy-D-manno-octulosonic-acid transferase: waaA.
9) KDO2-lipid IVA <=> Lauroyl-KDO2-lipid IV(A). Reaction R05146. No gene is listed for this step.
10) Lauroyl-KDO2-lipid IV(A) <=> KDO2-lipid A. Reaction R05075. No gene is listed for this step.

Methionine biosynthesis, aspartate => homoserine => methionine (module M00017, partly present):
1) L-Aspartate <=> 4-Phospho-L-aspartate. Reaction R00480 (N2599_15950, N2599_37040), as in step 1 of module M00016.
2) 4-Phospho-L-aspartate <=> L-Aspartate 4-semialdehyde. Reaction R02291 (N2599_17925, N2599_37045), as in step 2 of module M00016.
3) L-Aspartate 4-semialdehyde <=> L-Homoserine. Reaction R01773 (N2599_09490), as in step 3 of module M00018. Alternatively: Reaction R01775 (N2599_09490), as in step 3 of module M00018.
4) L-Homoserine <=> O-Succinyl-L-homoserine. Succinyl-CoA + L-Homoserine <=> CoA + O-Succinyl-L-homoserine (R01777, EC 2.3.1.46). Catalysed by homoserine O-acetyltransferase/O-succinyltransferase: N2599_34325; homoserine O-succinyltransferase/O-acetyltransferase: metA (N2599_17250).
5) O-Succinyl-L-homoserine <=> L-Cystathionine. Reaction R03260. No gene is listed for this step.
6) From the product of step 3: L-Homoserine <=> O-Phospho-L-homoserine. Reaction R01771 (N2599_02695), as in step 4 of module M00018.
7) O-Phospho-L-homoserine <=> L-Cystathionine. Reaction R13363. No gene is listed for this step.
8) L-Cystathionine <=> L-Homocysteine. L-Cystathionine + H2O <=> L-Homocysteine + Ammonia + Pyruvate (R01286, EC 4.4.1.13). Catalysed by cysteine-S-conjugate beta-lyase: N2599_09265, metC (N2599_33475).
9) L-Homocysteine <=> L-Methionine. 5-Methyltetrahydrofolate + L-Homocysteine <=> Tetrahydrofolate + L-Methionine (R00946, EC 2.1.1.13). Catalysed by 5-methyltetrahydrofolate--homocysteine methyltransferase: metH (N2599_05000).

C5 isoprenoid biosynthesis, non-mevalonate pathway (module M00096, partly present):
1) D-Glyceraldehyde 3-phosphate + Pyruvate <=> 1-Deoxy-D-xylulose 5-phosphate. Pyruvate + D-Glyceraldehyde 3-phosphate <=> 1-Deoxy-D-xylulose 5-phosphate + CO2 (R05636, EC 2.2.1.7). Catalysed by 1-deoxy-D-xylulose-5-phosphate synthase: dxs (N2599_02505).
2) 1-Deoxy-D-xylulose 5-phosphate <=> 2-C-Methyl-D-erythritol 4-phosphate. 2-C-Methyl-D-erythritol 4-phosphate + NADP+ <=> 1-Deoxy-D-xylulose 5-phosphate + NADPH + H+ (R05688, EC 1.1.1.267). Catalysed by 1-deoxy-D-xylulose-5-phosphate reductoisomerase: dxr (N2599_16395).
3) 2-C-Methyl-D-erythritol 4-phosphate <=> 4-(Cytidine 5'-diphospho)-2-C-methyl-D-erythritol. 2-C-Methyl-D-erythritol 4-phosphate + CTP <=> 4-(Cytidine 5'-diphospho)-2-C-methyl-D-erythritol + Diphosphate (R05633, EC 2.7.7.60). Catalysed by 2-C-methyl-D-erythritol 4-phosphate cytidylyltransferase / 2-C-methyl-D-erythritol 2,4-cyclodiphosphate synthase: N2599_09000.
